One subsystem of 1403336.3 (emmamglass/PATHGENN), a genome-scale metabolic model of Porphyromonas gingivalis AJW4: 6 reactions and 7 genes.
The model file names no subsystems; reactions are grouped by the subsystem or pathway that their identifiers have in BiGG, VMH, KEGG or MetaCyc, so a group may be only a fragment of its pathway.
Identifiers like pgi:PG_1074 are KEGG genes, often of other species, which seem to stand in for this genome's matching genes.

reaction | equation | compartment | EC | gene rule | PMID
D-2,6-Diaminohexanoic acid 5,6-aminomutase | D-Lysine <-> 2,5-Diaminohexanoate | cytosol | 5.4.3.4 | pgi:PG_1074 or pgi:PG_1073 | -
L-3-Aminobutyryl-CoA ammonia-lyase | L-3-Aminobutyryl-CoA -> NH3 + Crotonyl-CoA | cytosol | 4.3.1.14 | pgi:PG_1067 | -
Butanoyl-CoA:acetoacetate CoA-transferase | Acetoacetate + Butyryl-CoA <-> Acetoacetyl-CoA + Butyrate | cytosol | 2.8.3.9 | pgi:PG_1066 or pgt:PGTDC60_1133 | -
L-Lysine 2,3-aminomutase | L-Lysine <-> L-beta-Lysine | cytosol | 5.4.3.2 | pgi:PG_1070 | -
(3S)-3,6-Diaminohexanoate 5,6-aminomutase | L-beta-Lysine <-> (3S,5S)-3,5-Diaminocaproate | cytosol | 5.4.3.3 | pgi:PG_1074 or pgi:PG_1073 | -
L-erythro-3,5-diaminohexanoate:NAD+ oxidoreductase (deaminating) | H2O + NAD + (3S,5S)-3,5-Diaminocaproate <-> (S)-5-Amino-3-oxohexanoate + NADH + NH3 + H+ | cytosol | 1.4.1.11 | pgi:PG_1069 | -

Subsystem: Lysine degradation